One subsystem of Generated by homology with MetaCyc database (JunGeng/Microbiota-D3), a genome-scale metabolic model of Clostridium sp. HGF2: 5 reactions and 4 genes.

1. citrate synthase, EC 2.3.3.16, 2.3.3.1
   acetyl-CoA + oxaloacetate + H2O → citrate + coenzyme A + H+  (system)
   Genes: WP_008817817.1

2. citrate hydro-lyase;citrate dehydratase;citrate hydro-lyase (cis-aconitate-forming);aconitase;aconitate hydratase;Cytoplasmic aconitate hydratase
   citrate ⇌ cis-aconitate + H2O  (system)
   Genes: WP_009588248.1

3. D-threo-isocitrate hydro-lyase (cis-aconitate-forming);aconitate hydratase;aconitase
   cis-aconitate + H2O ⇌ D-threo-isocitrate  (system)
   Genes: WP_009588248.1

4. 2,3-bisphosphoglycerate-independent phosphoglycerate mutase;2,3-bisphosphoglycerate-dependent phosphoglycerate mutase;cofactor-independent phosphoglycerate mutase, EC 5.4.2.12
   2-phospho-D-glycerate ⇌ 3-phospho-D-glycerate  (system)
   Genes: WP_008816197.1

5. enolase;phosphoglycerate enolase;phosphopyruvate hydratase, EC 4.2.1.11
   2-phospho-D-glycerate ⇌ phosphoenolpyruvate + H2O  (system)
   Genes: WP_002605972.1

Genes: WP_008817817.1, WP_009588248.1, WP_008816197.1, WP_002605972.1

Subsystem: ethylene biosynthesis V (engineered)